Glyoxylate and dicarboxylate metabolism in Pseudomonas aeruginosa PA45
Subsystem of AGORA2 Pseudomonas aeruginosa PA45, a genome-scale metabolic model of Pseudomonas aeruginosa PA45, version 2.01. It holds 19 reactions and 51 genes.
Reactions are grouped by the subsystem they have in other AGORA2 strains.

reaction | equation | compartment | EC | gene rule | PMID
DMFAH: N,N-Dimethylformamide amidohydrolase | DMF|N,N-Dimethylmethanamide|N,N-Dimethylformamide + Water ⇌ Dimethylamine + Formate | cytoplasm | - | H734_RS29180 | -
FDH: Formate Dehydrogenase | Formate + Nicotinamide adenine dinucleotide → Carbon dioxide + Nicotinamide adenine dinucleotide - reduced | cytoplasm | 1.2.1.2 | H734_RS22865 or H734_RS22875 or H734_RS22880 or H734_RS22870 or H734_RS24835 or H734_RS24830 | -
FORAMD: formamidase | Formamide + Water → Formate + Ammonium | cytoplasm | 3.5.1.49 | - | -
GCALDL: Glycoaldehyde:CO2 ligase | Carbon dioxide + glycolaldehyde → proton + 3-hydroxypyruvate | cytoplasm | 4.1.1.40 | H734_RS20670 or WP_003084072.1 or H734_RS28080 | -
HPYRI: hydroxypyruvate isomerase | 3-hydroxypyruvate ⇌ 2-Hydroxy-3-oxopropanoate | cytoplasm | 5.3.1.22 | WP_003087181.1 or H734_RS29715 or H734_RS02855 or WP_003084956.1 | -
TRSAR: tartronate semialdehyde reductase irreversible | 2-Hydroxy-3-oxopropanoate + proton + Nicotinamide adenine dinucleotide - reduced → D-glycerate + Nicotinamide adenine dinucleotide | cytoplasm | - | H734_RS03230 or H734_RS02850 or WP_003087180.1 or H734_RS12900 or H734_RS03230 or H734_RS12900 or WP_003087180.1 or H734_RS02850 | -
GLYCK2: Glycerate Kinase | ATP + D-glycerate → D-Glycerate 2-phosphate + ADP + proton | cytoplasm | 2.7.1.165, 2.7.1.31 | H734_RS26545 | -
TRSARry: tartronate semialdehyde reductase, NADP | 2-Hydroxy-3-oxopropanoate + proton + Nicotinamide adenine dinucleotide phosphate - reduced ⇌ D-glycerate + Nicotinamide adenine dinucleotide phosphate | cytoplasm | 1.1.1.60 | H734_RS03230 or H734_RS02850 or H734_RS12900 or WP_003087180.1 or H734_RS03230 or WP_003087180.1 or H734_RS12900 or H734_RS02850 | -
GLFRDO: glu-L[c]:ferredoxin oxidoreductase (transaminating) | Oxidized ferredoxin + 2 L-glutamate ⇌ 2-Oxoglutarate + Reduced ferredoxin + L-glutamine | cytoplasm | 1.4.7.1 | 1295076.3.2892_5.peg | -
GLXS: Glyoxylate synthase, reversible | Coenzyme A + proton + L-malate ⇌ Acetyl-CoA + glyoxylate + Water | cytoplasm | 2.3.3.9 | 1295076.3.5903_45.peg | -
GLXCL: glyoxalate carboligase | 2 glyoxylate + proton → 2-Hydroxy-3-oxopropanoate + Carbon dioxide | cytoplasm | 4.1.1.47 | H734_RS02860 or WP_003087182.1 | -
GLXO1: Glyoxylate Oxidase | glyoxylate + Water + Nicotinamide adenine dinucleotide → 2 proton + Nicotinamide adenine dinucleotide - reduced + oxalate(2-) | cytoplasm | - | WP_003088965.1 or WP_003159318.1 or WP_003117844.1 or WP_003114512.1 or WP_003162024.1 or WP_003449883.1 or H734_RS28015 or H734_RS28780 or WP_003086325.1 or H734_RS25500 or WP_003098285.1 or WP_003101377.1 or WP_003457398.1 or WP_003101230.1 or H734_RS17405 or WP_003453562.1 or WP_003459245.1 or WP_003450560.1 | -
GLYCLTDx: Glycolate dehydrogenase (NAD) | glyoxylate + proton + Nicotinamide adenine dinucleotide - reduced → glycolate + Nicotinamide adenine dinucleotide | cytoplasm | 1.1.1.26 | (H734_RS15900 and H734_RS15900) or H734_RS15900 or WP_003146034.1 or H734_RS21915 | -
GLYCTO1: Glycolate oxidase | glycolate + O2 → glyoxylate + Hydrogen peroxide | cytoplasm | 1.1.3.15 | H734_RS25715 and unknown gene | -
GLYCLTDy: Glycolate Dehydrogenase (NADP) | glyoxylate + proton + Nicotinamide adenine dinucleotide phosphate - reduced → glycolate + Nicotinamide adenine dinucleotide phosphate | cytoplasm | 1.1.1.79 | H734_RS15900 and H734_RS15900 | -
GLYCTO2: Glycolate oxidase | glycolate + Ubiquinone-8 → glyoxylate + Ubiquinol-8 | cytoplasm | 1.1.3.15 | H734_RS25710 and H734_RS25715 and H734_RS25705 | -
GLYCTO3: Glycolate oxidase | glycolate + Menaquinone 8 → glyoxylate + Menaquinol 8 | cytoplasm | 1.1.3.15 | H734_RS25715 and H734_RS25710 and H734_RS25705 | -
GLYCTO4: Glycolate oxidase | 2-Demethylmenaquinone 8 + glycolate → 2-Demethylmenaquinol 8 + glyoxylate | cytoplasm | 1.1.3.15 | H734_RS25710 and H734_RS25715 and H734_RS25705 | -
PGLYCP: Phosphoglycolate Phosphatase | 2-phosphonatoglycolate(3-) + Water → glycolate + hydrogenphosphate | cytoplasm | 3.1.3.18 | H734_RS30015 or H734_RS27200 or WP_003113435.1 or WP_003099532.1 | -

Genes: H734_RS29180, H734_RS22865, H734_RS22875, H734_RS22880, H734_RS22870, H734_RS24835, H734_RS24830, H734_RS20670, WP_003084072.1, H734_RS28080, 1295076.3.2892_5.peg, H734_RS02860, WP_003087182.1, WP_003088965.1, WP_003159318.1, WP_003117844.1, WP_003114512.1, WP_003162024.1, WP_003449883.1, H734_RS28015, H734_RS28780, WP_003086325.1, H734_RS25500, WP_003098285.1, WP_003101377.1, WP_003457398.1, WP_003101230.1, H734_RS17405, WP_003453562.1, WP_003459245.1, WP_003450560.1, 1295076.3.5903_45.peg, H734_RS26545, H734_RS15900, WP_003146034.1, H734_RS21915, H734_RS25715, H734_RS25710, H734_RS25705, WP_003087181.1, H734_RS29715, H734_RS02855, WP_003084956.1, H734_RS30015, H734_RS27200, WP_003113435.1, WP_003099532.1, H734_RS03230, H734_RS02850, WP_003087180.1, H734_RS12900